Gut microbiome atlas model msp_0066: Lysine degradation
Organism: [Clostridium] sp. AT4 (metagenomic species pangenome msp_0066)
4 reactions.
The model file names no subsystems; reactions are grouped by the subsystem or pathway that their identifiers have in BiGG, VMH, KEGG or MetaCyc, so a group may be only a fragment of its pathway.

1. L-Lysine carboxy-lyase (rxn00322), EC 4.1.1.18
   L-Lysine + H+ → CO2 + Cadaverine  (cytosol)

2. Butanoyl-CoA:acetoacetate CoA-transferase (rxn00994), EC 2.8.3.9
   Butyryl-CoA + Acetoacetate ⇌ Butyrate + Acetoacetyl-CoA  (cytosol)

3. 4-Trimethylammoniobutanal:NAD+ 1-oxidoreductase (rxn02350), EC 1.2.1.3, 1.2.1.47
   H2O + NAD + 4-Trimethylammoniobutanal → NADH + 2 H+ + gamma-butyrobetaine  (cytosol)

4. 5,10-Methylenetetrahydrofolate:glycine hydroxymethyltransferase (rxn02351), EC 2.1.2.1, 4.1.2.-
   Glycine + 4-Trimethylammoniobutanal ⇌ 3-Hydroxy-N6,N6,N6-trimethyl-L-lysine  (cytosol)